iPfu, Genome-scale metabolic model of Pyrococcus furiosus Strain DSM 3638 (zhanglab/GEM-iPfu): Exchange and demand reactions
Organism: an organism or community that the file does not name
78 reactions.

Boundary reactions, extracellular space, leaves the system: 1,4-Butanediol (14BD); CO2; Ammonia; L-Glutamic acid (Glu-L); Acetate; L-Glycine (Gly-L); Zinc; L-Alanine (Ala-L); Succinate; L-Lysine (lys-L); L-Aspartic acid (Asp-L); Sulfate; L-Arginine (Arg-L); L-Glutamine (Gln-L); L-Serine (Ser-L); Copper; L-Methionine (Met-L); Calcium; L-Tryptophan (Trp-L); L-Phenylalanine (Phe-L); L-Tyrosine (Tyr-L); Urea; Biotin; L-Leucine (Leu-L); L-Histidine (His-L); L-Proline (Pro-L); L-Asparagine (Asn-L); Nicotinamide; Cobalt ion; L-Valine (Val-L); L-Threonine (Thr-L); Acetone; potassium; Riboflavin; Hydrogen; Hydrogen sulfide; Magnesium; Pyridoxine; Thiamine; L-Isoleucine (Ile-L); Acetoin; Ethanol; Folate; 4-Aminobenzoate (4ABZ); Chloride; Pantothenate; Indole-3-acetate; 4-Hydroxybutanoate (4HB); 3-Hydroxypropanoate (3HP); Ammonium; 2-Propanol; 2-Methylpropanoate; Vitamin B12; 2,3-Butanediol; Propanol; Molybdate; Phenylacetic acid; Isoamyl alcohol; Boric acid; Ferrous ion (2+); Ferric ion, (Fe3+); (R)-Lipoate; Nickel(2+); Manganese (2+).

Boundary reactions, extracellular space, both ways: H2O; Phosphate; Proton (H+); L-Cysteine (Cys-L); Maltose; CO; Bicarbonate; Sodium; Tungstenate; Salt solution; Trace minerals solution; Vitamin solution; Yeast extract.

Boundary reactions, cytosol, leaves the system: Thioglycolate.